One subsystem of EMBL GEMs Corynebacterium falsenii 355 CFAL, a genome-scale metabolic model of Corynebacterium falsenii 355 CFAL: 3 reactions and 3 genes.
The model file names no subsystems; reactions are grouped by the subsystem or pathway that their identifiers have in BiGG, VMH, KEGG or MetaCyc, so a group may be only a fragment of its pathway.

- Reduced FMN + O2 + Taurine -> Aminoacetaldehyde + FMN + H+ + H2O + Sulfite in the cytosol. FMNH2 dependent monooxygenase, encoded by WP_048737315.1.
- H2O + Bimane conjugated mycothiol (mtb) -> 1D-myo-inositol 2-deoxy-D-glucopyranoside + Acetyl-cystine-bimane in the cytosol. MSHAMID, encoded by WP_048738963.1.
- Acetyl-CoA + Cys-1D-myo-inositol 2-deoxy-D-glucopyranoside -> CoA + Mycothiol (reduced) in the cytosol. Mycothiol synthase, encoded by WP_082150059.1.

Subsystem: Sulfur metabolism